Chloroalkane and chloroalkene degradation in Methanolobus psychrophilus R15
Subsystem of Path2Models BMID000000142294, a genome-scale metabolic model of Methanolobus psychrophilus R15. It holds 1 reaction and 4 genes.
The model assigns no subsystems; reactions are grouped by the KEGG pathway of their KEGG reaction, so a group may be only a fragment of its pathway. Arrows are two-way because the pipeline did not curate directions.

1. reduced ferredoxin:acetylene oxidoreductase (ATP-hydrolysing), EC 1.18.6.1
   2 H(+) + reduced ferredoxin + H2O + ATP + acetylene ⇌ oxidized ferredoxin + ADP + phosphate + ethene  (intracellular)
   Genes: Mpsy_0958 or Mpsy_1341 or Mpsy_1344 or Mpsy_1345